AGORA2 Escherichia coli KTE62: Terpenoid backbone biosynthesis
Organism: Escherichia coli KTE62
20 reactions and 17 genes.

reaction | equation | compartment | EC | gene rule | PMID
DXPS: 1-deoxy-D-xylulose 5-phosphate synthase | Glyceraldehyde 3-phosphate + H+ + Pyruvate -> CO2 + 1-deoxy-D-xylulose 5-phosphate | cytosol | 4.1.3.37 | 1182669.3.1039.peg | -
DXPRIr: 1-deoxy-D-xylulose reductoisomerase, reversible | 1-deoxy-D-xylulose 5-phosphate + H+ + NADPH <-> 2-C-methyl-D-erythritol 4-phosphate + NADP+ | cytosol | 1.1.1.267 | A1SW_RS20175 or WP_000811911.1 | -
MEPCT: 2-C-methyl-D-erythritol 4-phosphate cytidylyltransferase | 2-C-methyl-D-erythritol 4-phosphate + CTP + H+ -> 4-(cytidine 5-diphospho)-2-C-methyl-D-erythritol + Diphosphate | cytosol | 2.7.7.60 | A1SW_RS06225 or WP_000246149.1 | -
CDPMEK: 4-(cytidine 5-diphospho)-2-C-methyl-D-erythritol kinase | 4-(cytidine 5-diphospho)-2-C-methyl-D-erythritol + ATP -> 2-phospho-4-(cytidine 5-diphospho)-2-C-methyl-D-erythritol + ADP + H+ | cytosol | 2.7.1.148 | A1SW_RS14425 | -
MECDPS: 2-C-methyl-D-erythritol 2,4-cyclodiphosphate synthase | 2-phospho-4-(cytidine 5-diphospho)-2-C-methyl-D-erythritol -> 2-C-methyl-D-erythritol 2,4-cyclodiphosphate + CMP | cytosol | 4.6.1.12 | A1SW_RS06230 or WP_001219247.1 | -
MECDPDH2: 2C-methyl-D-erythritol 2,4 cyclodiphosphate dehydratase | 2-C-methyl-D-erythritol 2,4-cyclodiphosphate + NADH -> 1-hydroxy-2-methyl-2-(E)-butenyl 4-diphosphate + H2O + NAD+ | cytosol | 1.17.7.1 | A1SW_RS08130 | -
DMPPS: 1-hydroxy-2-methyl-2-(E)-butenyl 4-diphosphate reductase (dmpp) | 1-hydroxy-2-methyl-2-(E)-butenyl 4-diphosphate + H+ + NADH -> Dimethylallyl diphosphate + H2O + NAD+ | cytosol | 1.17.1.2 | A1SW_RS20900 or WP_001166403.1 | -
DMADPMAT: Dimethylallyl-diphosphate:aspulvinone-E dimethylallyltransferase | Aspulvinone E + 2 Dimethylallyl diphosphate <-> Aspulvinone H + 2 Diphosphate | cytosol | - | A1SW_RS23645 | -
DMPPS2r: 4-hydroxy-3-methylbut-2-enyl diphosphate reductase (NADP), reversible | 1-hydroxy-2-methyl-2-(E)-butenyl 4-diphosphate + H+ + NADPH <-> Dimethylallyl diphosphate + H2O + NADP+ | cytosol | 1.17.1.2 | A1SW_RS20900 or WP_001166403.1 | -
LCNGDMAT: dimethylallyl-diphosphate:leachianone-G 2-dimethylallyltransferase | Dimethylallyl diphosphate + Leachianone G <-> Diphosphate + Sophoraflavanone G | cytosol | - | A1SW_RS22545 | -
NGNDMAT: dimethylallyl-diphosphate:naringenin 8-dimethylallyltransferase | Dimethylallyl diphosphate + Naringenin <-> Flavaprenin + Diphosphate | cytosol | - | WP_001305044.1 or A1SW_RS07520 | -
IPDPS: 1-hydroxy-2-methyl-2-(E)-butenyl 4-diphosphate reductase (ipdp) | 1-hydroxy-2-methyl-2-(E)-butenyl 4-diphosphate + H+ + NADH -> H2O + Isopentenyl diphosphate + NAD+ | cytosol | 1.17.1.2 | WP_001166403.1 or A1SW_RS20900 | -
GGTT: geranylgeranyltranstransferase | 2-trans,6-trans,10-trans-geranylgeranyl diphosphate(3-) + Isopentenyl diphosphate -> all-trans-Pentaprenyl diphosphate + Diphosphate | cytosol | 2.5.1.81 | A1SW_RS03550 | -
PPTT: trans-pentaprenyltranstransferase | Isopentenyl diphosphate + all-trans-Pentaprenyl diphosphate -> all-trans-Hexaprenyl diphosphate + Diphosphate | cytosol | 2.5.1.90 | A1SW_RS03550 | -
HEXTT: trans-hexaprenyltranstransferase | all-trans-Hexaprenyl diphosphate + Isopentenyl diphosphate -> all-trans-Heptaprenyl diphosphate + Diphosphate | cytosol | 2.5.1.30 | A1SW_RS03550 | -
HETT: all-trans-Heptaprenyltransferase | all-trans-Heptaprenyl diphosphate + Isopentenyl diphosphate -> all-trans-Octaprenyl diphosphate + Diphosphate | cytosol | 2.5.1.90 | A1SW_RS03550 | -
PREN: prenyl transferase | Farnesyl diphosphate + 4 Isopentenyl diphosphate -> all-trans-Heptaprenyl diphosphate + 4 Diphosphate | cytosol | 2.5.1.30 | - | -
IPDPS2: isopentenyl-diphosphateNAD(P)+ oxidoreductase | 1-hydroxy-2-methyl-2-(E)-butenyl 4-diphosphate + H+ + NADPH -> H2O + Isopentenyl diphosphate + NADP+ | cytosol | 1.17.1.2 | WP_001166403.1 or A1SW_RS20900 | -
PCYSOR: S-prenyl-L-cysteine:oxygen oxidoreductase | H2O + O2 + Prenyl-L-cysteine -> L-cysteine + Hydrogen peroxide + Prenal | cytosol | - | WP_001305659.1 | -
SDPNPT: solanesyl-diphosphate:4-hydroxybenzoate nonaprenyltransferase | 4-hydroxybenzoate + all-trans-Nonaprenyl diphosphate; solanesyl diphosphate <-> Nonaprenyl-4-hydroxybenzoate + Diphosphate | cytosol | - | A1SW_RS23645 | -